One subsystem of Gut microbiome atlas model msp_0835, a genome-scale metabolic model of Clostridiales bacterium 41 21 two genomes (metagenomic species pangenome msp_0835): 13 reactions.
The model file names no subsystems; reactions are grouped by the subsystem or pathway that their identifiers have in BiGG, VMH, KEGG or MetaCyc, so a group may be only a fragment of its pathway.

1. L-2-Aminoadipate:2-oxoglutarate aminotransferase, EC 2.6.1.39
   2-Oxoglutarate + L-2-Aminoadipate <-> L-Glutamate + 2-Oxoadipate  (cytosol)

2. Acetyl-L,L-diaminopimelate aminotransferase, EC 2.6.1.-
   2-Oxoglutarate + N-acetyl-LL-2,6-diaminopimelate <-> L-Glutamate + L-2-Acetamido-6-oxopimelate  (cytosol)

3. N-Succinyl-L-2,6-diaminoheptanedioate:2-ocoglytarate, EC 2.6.1.17
   2-Oxoglutarate + N-Succinyl-L-2,6-diaminopimelate <-> L-Glutamate + N-Succinyl-L-2-amino-6-oxopimelate  (cytosol)

4. Acetyl-CoA:L-2,3,4,5-tetrahydrodipicolinate N2-acetyltransferase, EC 2.3.1.89
   H2O + Acetyl-CoA + tetrahydrodipicolinate <-> CoA + L-2-Acetamido-6-oxopimelate  (cytosol)

5. N6-Acetyl-LL-2,6-diaminoheptanedioate amidohydrolase, EC 3.5.1.47
   H2O + N-acetyl-LL-2,6-diaminopimelate -> Acetate + LL-2,6-Diaminopimelate  (cytosol)

6. N-Succinyl-LL-2,6-diaminoheptanedioate amidohydrolase, EC 3.5.1.18
   H2O + N-Succinyl-L-2,6-diaminopimelate <-> Succinate + LL-2,6-Diaminopimelate  (cytosol)

7. LL-2,6-Diaminoheptanedioate 2-epimerase, EC 5.1.1.7
   LL-2,6-Diaminopimelate <-> meso-2,6-Diaminopimelate  (cytosol)

8. meso-2,6-Diaminoheptanedioate carboxy-lyase, EC 4.1.1.20
   H+ + meso-2,6-Diaminopimelate -> CO2 + L-Lysine  (cytosol)

9. UDP-N-acetylmuramoyl-L-alanyl-D-glutamate:meso-2,6-, EC 6.3.2.13
   ATP + meso-2,6-Diaminopimelate + UDP-N-acetylmuramoyl-L-alanyl-D-glutamate -> ADP + Phosphate + H+ + UDP-N-acetylmuramoyl-L-alanyl-D-gamma-glutamyl-meso-2-6-diaminopimelate  (cytosol)

10. UDP-N-acetylmuramoyl-L-alanyl-D-glutamyl-meso-2,6-, EC 6.3.2.10, 6.3.2.15
   ATP + Ala-Ala + UDP-N-acetylmuramoyl-L-alanyl-D-gamma-glutamyl-meso-2-6-diaminopimelate -> ADP + Phosphate + H+ + UDP-N-acetylmuramoyl-L-alanyl-D-glutamyl-6-carboxy-L-lysyl-D-alanyl- D-alanine  (cytosol)

11. LL-2,6-diaminoheptanedioate:2-oxoglutarate aminotransferase, EC 2.6.1.83
   2-Oxoglutarate + LL-2,6-Diaminopimelate -> H2O + L-Glutamate + H+ + tetrahydrodipicolinate  (cytosol)

12. 2,3,4,5-Tetrahydrodipicolinate:NAD+ oxidoreductase, EC 1.3.1.26
   NAD + tetrahydrodipicolinate <-> NADH + H+ + Dihydrodipicolinate  (cytosol)

13. 2,3,4,5-Tetrahydrodipicolinate:NADP+ oxidoreductase, EC 1.3.1.26
   NADP + tetrahydrodipicolinate <-> NADPH + H+ + Dihydrodipicolinate  (cytosol)

Subsystem: Lysine biosynthesis